AGORA2 Clostridium glycolicum ATCC 14880: Alanine and aspartate metabolism
Organism: Clostridium glycolicum ATCC 14880
11 reactions and 22 genes.

1. Alanine glyoxylate aminotransferase (irreversible), EC 2.6.1.44
   L-alanine + glyoxylate => Glycine + Pyruvate  (cytosol)
   Genes: g.207085.CDS.3232 and unknown gene

2. Alanine Racemase, EC 5.1.1.1
   L-alanine <=> D-alanine  (cytosol)
   Genes: 1121315.3.774.peg or 1121315.3.836.peg or 1121315.3.1955.peg

3. D-alanine--D-alanine ligase (EC 6.3.2.4)
   2 D-alanine + ATP => ADP + D-Alanyl-D-alanine + H+ + phosphate  (cytosol)

4. N-Acetyl-L-Aspartate Amidohydrolase, EC 3.5.1.15
   N-acetyl-L-aspartate(2-) + H2O => Acetate + L-aspartate  (cytosol)
   Genes: g.207085.CDS.1827

5. Argininosuccinate Synthase, EC 6.3.4.5
   L-aspartate + ATP + L-citrulline => AMP + N(omega)-(L-Arginino)succinate + H+ + Diphosphate  (cytosol)
   Genes: 1121315.3.2892_23.peg

6. Argininosuccinate Lyase, EC 4.3.2.1
   N(omega)-(L-Arginino)succinate <=> L-arginine + Fumarate  (cytosol)
   Genes: 1121315.3.1905_26.peg or 1121315.3.2961_25.peg

7. Asparagine Synthase (Glutamine-Hydrolysing), EC 6.3.5.4
   L-aspartate + ATP + L-glutamine + H2O => AMP + L-asparagine + L-glutamate + H+ + Diphosphate  (cytosol)
   Genes: 1121315.3.1096_11.peg or 1121315.3.284_11.peg

8. L-Asparagine Amidohydrolase / Cyanoamino Acid Metabolism / Nitrogen Metabolism Ec:3.5.1.1 Ec:3.5.1.38
   L-asparagine + H2O => L-aspartate + Ammonium  (cytosol)
   Genes: 1121315.3.1318_15.peg or 1121315.3.2802_15.peg

9. asparagine synthetase, EC 6.3.1.1
   L-aspartate + ATP + Ammonium => AMP + L-asparagine + H+ + Diphosphate  (cytosol)
   Genes: 1121315.3.3261.peg

10. L-aspartase, EC 4.3.1.1
   L-aspartate => Fumarate + Ammonium  (cytosol)
   Genes: 1121315.3.peg.2192 or 1121315.3.peg.2971

11. Aspartate Transaminase, EC 2.6.1.1
   2-Oxoglutarate + L-aspartate <=> L-glutamate + Oxaloacetate  (cytosol)
   Genes: 1121315.3.1444.peg or 1121315.3.1973.peg or 1121315.3.2704.peg or 1121315.3.2959.peg or 1121315.3.336.peg or 1121315.3.3615.peg or 1121315.3.7.peg